Aminosugar metabolism in Lactobacillus iners AB 1
Subsystem of AGORA2 Lactobacillus iners AB 1, a genome-scale metabolic model of Lactobacillus iners AB 1, version 2.01. It holds 12 reactions and 13 genes.
Reactions are grouped by the subsystem they have in other AGORA2 strains.

- N-acetyl-D-mannosamine 6-phosphate(2-) + H2O + Phosphoenolpyruvate => N-Acetylneuraminate 9-phosphate + phosphate in the cytoplasm. N-Acetylneuraminate 9-Phosphate Pyruvate-Lyase (Pyruvate-Phosphorylating) (EC 2.5.1.57), encoded by metK [WP_006729004.1].
- N-acetyl-D-glucosamine 6-phosphate(2-) + H2O => Acetate + D-Glucosamine 6-phosphate in the cytoplasm. N-Acetylglucosamine-6-Phosphate Deacetylase (EC 3.5.1.25), encoded by LINAB1_RS0101720 or WP_006729358.1.
- D-Glucosamine 6-phosphate + H2O => D-Fructose 6-phosphate + Ammonium in the cytoplasm. Glucosamine-6-Phosphate Deaminase (EC 3.5.99.6), encoded by WP_006729254.1 or LINAB1_RS0102245.
- D-Fructose 6-phosphate + L-glutamine => D-Glucosamine 6-phosphate + L-glutamate in the cytoplasm. Glutamine-Fructose-6-Phosphate Transaminase (EC 2.6.1.16), encoded by 713605.5.1178.peg.
- UDP-glucosamine <=> UDP-galactosamine in the cytoplasm. UDPglucosamine 4-epimerase, encoded by LINAB1_RS0106290.
- N-Acetyl-D-glucosamine 1-phosphate + H+ + UTP => Diphosphate + UDP-N-acetyl-alpha-D-glucosamine(2-) in the cytoplasm. UDP-N-Acetylglucosamine Diphosphorylase (EC 2.7.7.23), encoded by 713605.5.282_5_4.peg.
- UDP-N-acetyl-alpha-D-glucosamine(2-) <=> UDP-N-acetyl-D-mannosamine in the cytoplasm. UDP-N-acetylglucosamine 2-epimerase (EC 5.1.3.14), encoded by LINAB1_RS0104265 or WP_006729826.1.
- UDP-N-acetyl-D-mannosamine + Undecaprenyl diphospho N-acetyl-glucosamine <=> N-Acetyl-beta-D-mannosaminyl-1,4-N-acetyl-D- glucosaminyldiphosphoundecaprenol + H+ + UDP in the cytoplasm. beta-1,4-N-acetylmannosaminyltransferase (EC 2.4.1.187), encoded by LINAB1_RS0100430.
- H2O + UDP-N-acetyl-alpha-D-glucosamine(2-) <=> N-acetyl-D-mannosamine + H+ + UDP in the cytoplasm. UDP-N-acetyl-D-glucosamine 2-epimerase (Hydrolysis) (EC 3.2.1.183, 5.1.3.14, 5.1.3.7), encoded by WP_006729826.1 or LINAB1_RS0104265.
- N-acetyl-D-mannosamine + H2O + Phosphoenolpyruvate => N-acetylneuraminate + phosphate in the cytoplasm. N-acetylneuraminate synthase (EC 2.5.1.56, 4.1.3.19), encoded by metK [WP_006729004.1].
- UDP-N-acetyl-alpha-D-glucosamine(2-) <=> UDP-N-acetyl-D-galactosamine(2-) in the cytoplasm. UDP-N-Acetylglucosamine 4-Epimerase (EC 5.1.3.7), encoded by LINAB1_RS0106290.
- Phosphoenolpyruvate + UDP-N-acetyl-alpha-D-glucosamine(2-) <=> phosphate + UDP-N-acetyl-3-O-(1-carboxyvinyl)-D-glucosamine in the cytoplasm. UDP-N-acetylglucosamine 1-carboxyvinyltransferase (EC 2.5.1.7), encoded by LINAB1_RS0103535 or WP_006729759.1.

Genes: metK, LINAB1_RS0101720, WP_006729358.1, LINAB1_RS0106290, WP_006729254.1, LINAB1_RS0102245, 713605.5.1178.peg, LINAB1_RS0100430, LINAB1_RS0104265, WP_006729826.1, LINAB1_RS0103535, WP_006729759.1, 713605.5.282_5_4.peg